Methane metabolism in Streptococcus mutans
Subsystem of 1309.182 (emmamglass/ProbioticsAndWomensHealth), a genome-scale metabolic model of Streptococcus mutans. It holds 6 reactions and 7 genes.
The model file names no subsystems; reactions are grouped by the subsystem or pathway that their identifiers have in BiGG, VMH, KEGG or MetaCyc, so a group may be only a fragment of its pathway.
Identifiers like smut:SMUGS5_02225 are KEGG genes, often of other species, which seem to stand in for this genome's matching genes.

- Glycerone-phosphate + Glyceraldehyde3-phosphate ⇌ D-fructose-1,6-bisphosphate in the cytosol. Fructose-Bisphosphate Aldolase, Putative (EC 4.1.2.13), encoded by smut:SMUGS5_02225 or smu:SMU_99.
- ATP + D-fructose-6-phosphate ⇌ ADP + H+ + D-fructose-1,6-bisphosphate in the cytosol. Phosphofructokinase (EC 2.7.1.11), encoded by smu:SMU_1191.
- S-(Hydroxymethyl)glutathione + NAD ⇌ S-Formylglutathione + NADH + H+ in the cytosol. RXN-2962 (EC 1.-.-.-, 1.1.1.284), encoded by smc:SmuNN2025_0109.
- H2O + S-Formylglutathione ⇌ GSH + Formate + H+ in the cytosol. S-FORMYLGLUTATHIONE-HYDROLASE-RXN (EC 3.1.2.12), encoded by smut:SMUGS5_00505.
- 7,8-didemethyl-8-hydroxy-5-deazariboflavin + lactyl-(2)-diphospho-(5')-guanosine → 10-[(2S,3S,4R)-5-{[(1S)-1-carboxylatoethyl phosphonato]oxy}-2,3,4-trihydroxypentyl]-8-hydroxy- 2,4-dioxo-2H,3H,4H,10H-pyrimido[4,5-b]quinolin-3-ide + H+ + GMP in the cytosol. (2S)-Lactyl-2-Diphospho-5'-Guanosine:7,8-Didemethyl-8-Hydroxy-5-Deazariboflavin Lactylphosphotransferase (EC 2.7.8.28), encoded by msi:Msm_0974.
- H4MPT + L-Serine ⇌ 5,10-Methylenetetrahydromethanopterin + H2O + Glycine in the cytosol. 5,10-methylenetetrahydromethanopterin:glycine hydroxymethyltransferase (EC 2.1.2.-, 2.1.2.1), encoded by smc:SmuNN2025_0954.